# De Novo Triacylglycerol Biosynthesis TG(18:0/16:1(9Z)/20:4(5Z,8Z,11Z,14Z)) (SMP0018433, PW019308)

Organism: Homo sapiens
Category: Metabolic

## Summary
A triglyceride (TG, triacylglycerol, TAG, or triacylglyceride) is an ester derived from glycerol and three fatty acids. Triglycerides are the main constituents of body fat in humans and other animals, as well as vegetable fat. They are also present in the blood to enable the bidirectional transference of adipose fat and blood glucose from the liver, and are a major component of human skin oils. (Wikipedia) De novo biosynthesis of triglycerides is also known as the phosphatidic acid pathway, and it is mainly associated with the liver and adipose tissue. All membrane-localized enzymes are coloured dark green in the image. First, dihydroxyacetone phosphate (or glycerone phosphate) from glycolysis is used by the cytosolic enzyme glycerol-3-phosphate dehydrogenase [NAD(+)] to synthesize sn-glycerol 3-phosphate. Second, the mitochondrial outer membrane enzyme glycerol-3-phosphate acyltransferase esterifies an acyl-group to the sn-1 position of sn-glycerol 3-phosphate to form 1-acyl-sn-glycerol 3-phosphate (lysophosphatidic acid or LPA). The next three steps are localized to the endoplasmic reticulum membrane. The enzyme 1-acyl-sn-glycerol-3-phosphate acyltransferase converts LPA into phosphatidic acid (1,2-diacyl-sn-glycerol 3-phosphate) by esterifying an acyl-group to the sn-2 position of the glycerol backbone. Next, magnesium-dependent phosphatidate phosphatase catalyzes the conversion of phosphatidic acid into diacylglycerol. Last, the enzyme diacylglycerol O-acyltransferase synthesizes triacylglycerol from diacylglycerol and a fatty acyl-CoA.

## Proteins
Glycerol-3-phosphate acyltransferase 1, mitochondrial (GPAM, Q9HCL2); Glycerol-3-phosphate dehydrogenase [NAD(+)], cytoplasmic (GPD1, P21695); 1-acyl-sn-glycerol-3-phosphate acyltransferase alpha (AGPAT1, Q99943); Diacylglycerol O-acyltransferase 1 (DGAT1, O75907); Phosphatidate phosphatase LPIN1 (LPIN1, Q14693)

## Metabolites
Arachidonyl-CoA; Coenzyme A; DG(18:0/16:1(9Z)/0:0); Dihydroxyacetone phosphate; Glycerol 3-phosphate; Hydrogen Ion; LPA(18:0/0:0); NAD; NADH; PA(18:0/16:1(9Z)); Palmitoleyl-CoA; Phosphate; Stearoyl-CoA; TG(18:0/16:1(9Z)/20:4(5Z,8Z,11Z,14Z)); Water

## Reactions and transport
1. NADH + Dihydroxyacetone phosphate + Hydrogen Ion => NAD + Glycerol 3-phosphate; catalysed by Glycerol-3-phosphate dehydrogenase [NAD(+)], cytoplasmic (GPD1)
2. Stearoyl-CoA + Glycerol 3-phosphate => Coenzyme A + LPA(18:0/0:0); catalysed by Glycerol-3-phosphate acyltransferase 1, mitochondrial (GPAM)
3. LPA(18:0/0:0) + Palmitoleyl-CoA => Coenzyme A + PA(18:0/16:1(9Z)); catalysed by 1-acyl-sn-glycerol-3-phosphate acyltransferase alpha (AGPAT1)
4. Water + PA(18:0/16:1(9Z)) => DG(18:0/16:1(9Z)/0:0) + Phosphate; catalysed by Phosphatidate phosphatase LPIN1 (LPIN1)
5. Arachidonyl-CoA + DG(18:0/16:1(9Z)/0:0) => Coenzyme A + TG(18:0/16:1(9Z)/20:4(5Z,8Z,11Z,14Z)); catalysed by Diacylglycerol O-acyltransferase 1 (DGAT1)

## Linked pathways
Glycolysis via Dihydroxyacetone phosphate

## References
PMID 18238778, PMID 21873652, PMID 16214399, PMID 8944226, PMID 24549054, PMID 7772607, PMID 14702039, PMID 17974005